HeartModel (csbl/Jenior_RIPTiDe_2020): Biomass (part 1 of 2)
Organism: Homo sapiens
37 reactions and 17 genes.

1. RCR10439
   0.0001 1-acylglycerol-3P-10,13,16,19-doco + 0.0001 1-acylglycerol-3P-10,13,16-docosa + 0.0001 1-acylglycerol-3P-10-heptade + 0.0001 1-acylglycerol-3P-11,14,17-eico + 0.0001 1-acylglycerol-3P-11,14-eicosa + 0.0001 1-acylglycerol-3P-11-docose + 0.0001 1-acylglycerol-3P-11-eico + 0.0001 1-acylglycerol-3P-12,15,18,21-tetra + 0.0001 1-acylglycerol-3P-13,16,19-doco + 0.0001 1-acylglycerol-3P-13,16-docosa + 0.0001 1-acylglycerol-3P-13-docose + 0.0001 1-acylglycerol-3P-13-eicose + 0.0001 1-acylglycerol-3P-13-octade + 0.0001 1-acylglycerol-3P-15-tetra + 0.0005 1-acylglycerol-3P-4,7,10,13,16,19-doco + 0.0001 1-acylglycerol-3P-4,7,10,13,16-docosa + 0.0013 1-acylglycerol-3P-5,8,11,14,17-eico + 0.0001 1-acylglycerol-3P-5,8,11-eico + 0.0001 1-acylglycerol-3P-5-tetrade + 0.0001 1-acylglycerol-3P-6,9,12,15,18,21-tetra + 0.0001 1-acylglycerol-3P-6,9,12,15,18-tetraco + 0.0028 1-acylglycerol-3P-6,9,12,15-octa + 0.0001 1-acylglycerol-3P-6,9-octa + 0.0017 1-acylglycerol-3P-7,10,13,16,19-docosa + 0.0001 1-acylglycerol-3P-7,10,13,16-docosa + 0.0286 1-acylglycerol-3P-7-hexade + 0.0001 1-acylglycerol-3P-7-octade + 0.0001 1-acylglycerol-3P-7-tetrade + 0.0001 1-acylglycerol-3P-8,11,14,17-eico + 0.0001 1-acylglycerol-3P-8,11-eico + 0.0001 1-acylglycerol-3P-9,12,15,18,21-tetra + 0.0001 1-acylglycerol-3P-9,12,15,18-tetraco + 0.0001 1-acylglycerol-3P-9-eicose + 0.0001 1-acylglycerol-3P-9-heptade + 0.0001 1-acylglycerol-3P-9-octade + 0.0001 1-acylglycerol-3P-9-tetrade + 0.0024 1-acylglycerol-3P-arach + 0.0208 1-acylglycerol-3P-cis-vac + 0.0013 1-acylglycerol-3P-dihomo-gamma + 0.0001 1-acylglycerol-3P-docosa + 0.0001 1-acylglycerol-3P-eico + 0.0048 1-acylglycerol-3P-gamma-lin + 0.0001 1-acylglycerol-3P-heneico + 0.0001 1-acylglycerol-3P-heptade + 0.0001 1-acylglycerol-3P-hexacosa + 0.0001 1-acylglycerol-3P-hexecose + 0.0001 1-acylglycerol-3P-laur + 0.0741 1-acylglycerol-3P-lin + 0.0037 1-acylglycerol-3P-linolen + 0.0096 1-acylglycerol-3P-myrist + 0.0001 1-acylglycerol-3P-nanode + 0.122 1-acylglycerol-3P-ol + 0.64 1-acylglycerol-3P-palm + 0.0001 1-acylglycerol-3P-palmn + 0.0001 1-acylglycerol-3P-pentade + 0.082 1-acylglycerol-3P-stea + 0.0001 1-acylglycerol-3P-tetraco + 0.0001 1-acylglycerol-3P-trico + 0.0001 1-acylglycerol-3P-tridec → 1-acylglycerol-3P-LD-TG1 pool  (cytosol)

2. RCR10716
   0.0001 cholesterol-ester-10,13,16,19-docosa + 0.0001 cholesterol-ester-10,13,16-docosa + 0.0001 cholesterol-ester-10-hepta + 0.0001 cholesterol-ester-11,14,17-eico + 0.0001 cholesterol-ester-11,14-eicosa + 0.0001 cholesterol-ester-11-docose + 0.0001 cholesterol-ester-11-eico + 0.0001 cholesterol-ester-12,15,18,21-tetracosa + 0.0001 cholesterol-ester-13,16,19-doco + 0.0001 cholesterol-ester-13,16-docosa + 0.0001 cholesterol-ester-13-docose + 0.0001 cholesterol-ester-13-eicose + 0.0001 cholesterol-ester-13-octade + 0.0001 cholesterol-ester-15-tetra + 0.0041 cholesterol-ester-4,7,10,13,16,19-doco + 0.0001 cholesterol-ester-4,7,10,13,16-docosa + 0.0071 cholesterol-ester-5,8,11,14,17-eico + 0.0001 cholesterol-ester-5,8,11-eico + 0.0001 cholesterol-ester-5-tetra + 0.0001 cholesterol-ester-6,9,12,15,18,21-tetra + 0.0001 cholesterol-ester-6,9,12,15,18-tetraco + 0.0001 cholesterol-ester-6,9,12,15-octa + 0.0001 cholesterol-ester-6,9-octa + 0.0001 cholesterol-ester-7,10,13,16,19-docosa + 0.0001 cholesterol-ester-7,10,13,16-docosa + 0.0406 cholesterol-ester-7-hexa + 0.0001 cholesterol-ester-7-octade + 0.0001 cholesterol-ester-7-tetrade + 0.0001 cholesterol-ester-8,11,14,17-eico + 0.0001 cholesterol-ester-8,11-eico + 0.0001 cholesterol-ester-9,12,15,18,21-tetra + 0.0001 cholesterol-ester-9,12,15,18-tetraco + 0.0001 cholesterol-ester-9-eicose + 0.0001 cholesterol-ester-9-heptade + 0.0001 cholesterol-ester-9-octa + 0.0001 cholesterol-ester-9-tetrade + 0.0518 cholesterol-ester-arach + 0.0001 cholesterol-ester-cis-vac + 0.005 cholesterol-ester-dihomo-gamma + 0.0001 cholesterol-ester-docosa + 0.0001 cholesterol-ester-eico + 0.0001 cholesterol-ester-gamma-lin + 0.0001 cholesterol-ester-heneico + 0.0001 cholesterol-ester-hepta + 0.0001 cholesterol-ester-hexacosa + 0.0001 cholesterol-ester-hexecose + 0.0001 cholesterol-ester-laur + 0.5254 cholesterol-ester-lin + 0.0061 cholesterol-ester-linolen + 0.0081 cholesterol-ester-myrist + 0.0001 cholesterol-ester-nanode + 0.1958 cholesterol-ester-ol + 0.138 cholesterol-ester-palm + 0.0001 cholesterol-ester-palmn + 0.0001 cholesterol-ester-penta + 0.0132 cholesterol-ester-stea + 0.0001 cholesterol-ester-tetraco + 0.0001 cholesterol-ester-trico + 0.0001 cholesterol-ester-tridec → cholesterol-ester pool  (endoplasmic reticulum)

3. RCR14839
   2 apoA1 + 20 cholesterol + 160 cholesterol-ester pool + 90 PC-LD pool + 25 PE-LD pool + 30 PS-LD pool + 75 SM pool → HDL  (endoplasmic reticulum)

4. RCR11011
   0.0005 1-acylglycerol-3P-10,13,16,19-doco + 0.0005 1-acylglycerol-3P-10,13,16-docosa + 0.0005 1-acylglycerol-3P-10-heptade + 0.0005 1-acylglycerol-3P-11,14,17-eico + 0.0005 1-acylglycerol-3P-11,14-eicosa + 0.0005 1-acylglycerol-3P-11-docose + 0.0005 1-acylglycerol-3P-11-eico + 0.0005 1-acylglycerol-3P-12,15,18,21-tetra + 0.0005 1-acylglycerol-3P-13,16,19-doco + 0.0005 1-acylglycerol-3P-13,16-docosa + 0.0005 1-acylglycerol-3P-13-docose + 0.0005 1-acylglycerol-3P-13-eicose + 0.0005 1-acylglycerol-3P-13-octade + 0.0005 1-acylglycerol-3P-15-tetra + 0.0252 1-acylglycerol-3P-4,7,10,13,16,19-doco + 0.0039 1-acylglycerol-3P-4,7,10,13,16-docosa + 0.0109 1-acylglycerol-3P-5,8,11,14,17-eico + 0.0005 1-acylglycerol-3P-5,8,11-eico + 0.0005 1-acylglycerol-3P-5-tetrade + 0.0005 1-acylglycerol-3P-6,9,12,15,18,21-tetra + 0.0005 1-acylglycerol-3P-6,9,12,15,18-tetraco + 0.0026 1-acylglycerol-3P-6,9,12,15-octa + 0.0005 1-acylglycerol-3P-6,9-octa + 0.0056 1-acylglycerol-3P-7,10,13,16,19-docosa + 0.0011 1-acylglycerol-3P-7,10,13,16-docosa + 0.0105 1-acylglycerol-3P-7-hexade + 0.0005 1-acylglycerol-3P-7-octade + 0.0005 1-acylglycerol-3P-7-tetrade + 0.0178 1-acylglycerol-3P-8,11,14,17-eico + 0.0005 1-acylglycerol-3P-8,11-eico + 0.0005 1-acylglycerol-3P-9,12,15,18,21-tetra + 0.0005 1-acylglycerol-3P-9,12,15,18-tetraco + 0.0005 1-acylglycerol-3P-9-eicose + 0.0005 1-acylglycerol-3P-9-heptade + 0.0005 1-acylglycerol-3P-9-octade + 0.0005 1-acylglycerol-3P-9-tetrade + 0.0709 1-acylglycerol-3P-arach + 0.0271 1-acylglycerol-3P-cis-vac + 0.0228 1-acylglycerol-3P-dihomo-gamma + 0.0005 1-acylglycerol-3P-docosa + 0.0005 1-acylglycerol-3P-eico + 0.0036 1-acylglycerol-3P-gamma-lin + 0.0005 1-acylglycerol-3P-heneico + 0.0005 1-acylglycerol-3P-heptade + 0.0005 1-acylglycerol-3P-hexacosa + 0.0005 1-acylglycerol-3P-hexecose + 0.0005 1-acylglycerol-3P-laur + 0.2479 1-acylglycerol-3P-lin + 0.0047 1-acylglycerol-3P-linolen + 0.0054 1-acylglycerol-3P-myrist + 0.0005 1-acylglycerol-3P-nanode + 0.1143 1-acylglycerol-3P-ol + 0.2781 1-acylglycerol-3P-palm + 0.0005 1-acylglycerol-3P-palmn + 0.0005 1-acylglycerol-3P-pentade + 0.1271 1-acylglycerol-3P-stea + 0.0005 1-acylglycerol-3P-tetraco + 0.0005 1-acylglycerol-3P-trico + 0.0005 1-acylglycerol-3P-tridec → 1-acylglycerol-3P-LD-PC pool  (cytosol)

5. RCR11012
   0.0005 1-acylglycerol-3P-10,13,16,19-doco + 0.0005 1-acylglycerol-3P-10,13,16-docosa + 0.0005 1-acylglycerol-3P-10-heptade + 0.0005 1-acylglycerol-3P-11,14,17-eico + 0.0005 1-acylglycerol-3P-11,14-eicosa + 0.0005 1-acylglycerol-3P-11-docose + 0.0005 1-acylglycerol-3P-11-eico + 0.0005 1-acylglycerol-3P-12,15,18,21-tetra + 0.0005 1-acylglycerol-3P-13,16,19-doco + 0.0005 1-acylglycerol-3P-13,16-docosa + 0.0005 1-acylglycerol-3P-13-docose + 0.0005 1-acylglycerol-3P-13-eicose + 0.0005 1-acylglycerol-3P-13-octade + 0.0005 1-acylglycerol-3P-15-tetra + 0.0459 1-acylglycerol-3P-4,7,10,13,16,19-doco + 0.0052 1-acylglycerol-3P-4,7,10,13,16-docosa + 0.0221 1-acylglycerol-3P-5,8,11,14,17-eico + 0.0005 1-acylglycerol-3P-5,8,11-eico + 0.0005 1-acylglycerol-3P-5-tetrade + 0.0005 1-acylglycerol-3P-6,9,12,15,18,21-tetra + 0.0005 1-acylglycerol-3P-6,9,12,15,18-tetraco + 0.0025 1-acylglycerol-3P-6,9,12,15-octa + 0.0005 1-acylglycerol-3P-6,9-octa + 0.0067 1-acylglycerol-3P-7,10,13,16,19-docosa + 0.0007 1-acylglycerol-3P-7,10,13,16-docosa + 0.0327 1-acylglycerol-3P-7-hexade + 0.0005 1-acylglycerol-3P-7-octade + 0.0005 1-acylglycerol-3P-7-tetrade + 0.0163 1-acylglycerol-3P-8,11,14,17-eico + 0.0005 1-acylglycerol-3P-8,11-eico + 0.0005 1-acylglycerol-3P-9,12,15,18,21-tetra + 0.0005 1-acylglycerol-3P-9,12,15,18-tetraco + 0.0005 1-acylglycerol-3P-9-eicose + 0.0005 1-acylglycerol-3P-9-heptade + 0.0005 1-acylglycerol-3P-9-octade + 0.0005 1-acylglycerol-3P-9-tetrade + 0.2125 1-acylglycerol-3P-arach + 0.0285 1-acylglycerol-3P-cis-vac + 0.0411 1-acylglycerol-3P-dihomo-gamma + 0.0005 1-acylglycerol-3P-docosa + 0.0005 1-acylglycerol-3P-eico + 0.0011 1-acylglycerol-3P-gamma-lin + 0.0005 1-acylglycerol-3P-heneico + 0.0005 1-acylglycerol-3P-heptade + 0.0005 1-acylglycerol-3P-hexacosa + 0.0005 1-acylglycerol-3P-hexecose + 0.0005 1-acylglycerol-3P-laur + 0.1312 1-acylglycerol-3P-lin + 0.0166 1-acylglycerol-3P-linolen + 0.0319 1-acylglycerol-3P-myrist + 0.0005 1-acylglycerol-3P-nanode + 0.0619 1-acylglycerol-3P-ol + 0.1243 1-acylglycerol-3P-palm + 0.0005 1-acylglycerol-3P-palmn + 0.0005 1-acylglycerol-3P-pentade + 0.1983 1-acylglycerol-3P-stea + 0.0005 1-acylglycerol-3P-tetraco + 0.0005 1-acylglycerol-3P-trico + 0.0005 1-acylglycerol-3P-tridec → 1-acylglycerol-3P-LD-PE pool  (cytosol)

6. RCR11013
   0.0005 1-acylglycerol-3P-10,13,16,19-doco + 0.0005 1-acylglycerol-3P-10,13,16-docosa + 0.0005 1-acylglycerol-3P-10-heptade + 0.0005 1-acylglycerol-3P-11,14,17-eico + 0.0005 1-acylglycerol-3P-11,14-eicosa + 0.0005 1-acylglycerol-3P-11-docose + 0.0005 1-acylglycerol-3P-11-eico + 0.0005 1-acylglycerol-3P-12,15,18,21-tetra + 0.0005 1-acylglycerol-3P-13,16,19-doco + 0.0005 1-acylglycerol-3P-13,16-docosa + 0.0005 1-acylglycerol-3P-13-docose + 0.0005 1-acylglycerol-3P-13-eicose + 0.0005 1-acylglycerol-3P-13-octade + 0.0005 1-acylglycerol-3P-15-tetra + 0.0931 1-acylglycerol-3P-4,7,10,13,16,19-doco + 0.0055 1-acylglycerol-3P-4,7,10,13,16-docosa + 0.0286 1-acylglycerol-3P-5,8,11,14,17-eico + 0.0005 1-acylglycerol-3P-5,8,11-eico + 0.0005 1-acylglycerol-3P-5-tetrade + 0.0005 1-acylglycerol-3P-6,9,12,15,18,21-tetra + 0.0005 1-acylglycerol-3P-6,9,12,15,18-tetraco + 0.0025 1-acylglycerol-3P-6,9,12,15-octa + 0.0005 1-acylglycerol-3P-6,9-octa + 0.0329 1-acylglycerol-3P-7,10,13,16,19-docosa + 0.0043 1-acylglycerol-3P-7,10,13,16-docosa + 0.0058 1-acylglycerol-3P-7-hexade + 0.0005 1-acylglycerol-3P-7-octade + 0.0005 1-acylglycerol-3P-7-tetrade + 0.0174 1-acylglycerol-3P-8,11,14,17-eico + 0.0005 1-acylglycerol-3P-8,11-eico + 0.0005 1-acylglycerol-3P-9,12,15,18,21-tetra + 0.0005 1-acylglycerol-3P-9,12,15,18-tetraco + 0.0005 1-acylglycerol-3P-9-eicose + 0.0005 1-acylglycerol-3P-9-heptade + 0.0005 1-acylglycerol-3P-9-octade + 0.0005 1-acylglycerol-3P-9-tetrade + 0.2005 1-acylglycerol-3P-arach + 0.0131 1-acylglycerol-3P-cis-vac + 0.0089 1-acylglycerol-3P-dihomo-gamma + 0.0005 1-acylglycerol-3P-docosa + 0.0005 1-acylglycerol-3P-eico + 0.0011 1-acylglycerol-3P-gamma-lin + 0.0005 1-acylglycerol-3P-heneico + 0.0005 1-acylglycerol-3P-heptade + 0.0005 1-acylglycerol-3P-hexacosa + 0.0005 1-acylglycerol-3P-hexecose + 0.0005 1-acylglycerol-3P-laur + 0.0177 1-acylglycerol-3P-lin + 0.0035 1-acylglycerol-3P-linolen + 0.0055 1-acylglycerol-3P-myrist + 0.0005 1-acylglycerol-3P-nanode + 0.0323 1-acylglycerol-3P-ol + 0.0337 1-acylglycerol-3P-palm + 0.0005 1-acylglycerol-3P-palmn + 0.0005 1-acylglycerol-3P-pentade + 0.4731 1-acylglycerol-3P-stea + 0.0005 1-acylglycerol-3P-tetraco + 0.0005 1-acylglycerol-3P-trico + 0.0005 1-acylglycerol-3P-tridec → 1-acylglycerol-3P-LD-PS pool  (cytosol)

7. RCR11014
   0.0005 1-acylglycerol-3P-10,13,16,19-doco + 0.0005 1-acylglycerol-3P-10,13,16-docosa + 0.0005 1-acylglycerol-3P-10-heptade + 0.0005 1-acylglycerol-3P-11,14,17-eico + 0.0005 1-acylglycerol-3P-11,14-eicosa + 0.0005 1-acylglycerol-3P-11-docose + 0.0005 1-acylglycerol-3P-11-eico + 0.0005 1-acylglycerol-3P-12,15,18,21-tetra + 0.0005 1-acylglycerol-3P-13,16,19-doco + 0.0005 1-acylglycerol-3P-13,16-docosa + 0.0005 1-acylglycerol-3P-13-docose + 0.0005 1-acylglycerol-3P-13-eicose + 0.0005 1-acylglycerol-3P-13-octade + 0.0005 1-acylglycerol-3P-15-tetra + 0.0269 1-acylglycerol-3P-4,7,10,13,16,19-doco + 0.0124 1-acylglycerol-3P-4,7,10,13,16-docosa + 0.0043 1-acylglycerol-3P-5,8,11,14,17-eico + 0.0005 1-acylglycerol-3P-5,8,11-eico + 0.0005 1-acylglycerol-3P-5-tetrade + 0.0005 1-acylglycerol-3P-6,9,12,15,18,21-tetra + 0.0005 1-acylglycerol-3P-6,9,12,15,18-tetraco + 0.0027 1-acylglycerol-3P-6,9,12,15-octa + 0.0005 1-acylglycerol-3P-6,9-octa + 0.0101 1-acylglycerol-3P-7,10,13,16,19-docosa + 0.0031 1-acylglycerol-3P-7,10,13,16-docosa + 0.0053 1-acylglycerol-3P-7-hexade + 0.0005 1-acylglycerol-3P-7-octade + 0.0005 1-acylglycerol-3P-7-tetrade + 0.0179 1-acylglycerol-3P-8,11,14,17-eico + 0.0005 1-acylglycerol-3P-8,11-eico + 0.0005 1-acylglycerol-3P-9,12,15,18,21-tetra + 0.0005 1-acylglycerol-3P-9,12,15,18-tetraco + 0.0005 1-acylglycerol-3P-9-eicose + 0.0005 1-acylglycerol-3P-9-heptade + 0.0005 1-acylglycerol-3P-9-octade + 0.0005 1-acylglycerol-3P-9-tetrade + 0.2118 1-acylglycerol-3P-arach + 0.0266 1-acylglycerol-3P-cis-vac + 0.0228 1-acylglycerol-3P-dihomo-gamma + 0.0005 1-acylglycerol-3P-docosa + 0.0005 1-acylglycerol-3P-eico + 0.0012 1-acylglycerol-3P-gamma-lin + 0.0005 1-acylglycerol-3P-heneico + 0.0005 1-acylglycerol-3P-heptade + 0.0005 1-acylglycerol-3P-hexacosa + 0.0005 1-acylglycerol-3P-hexecose + 0.0005 1-acylglycerol-3P-laur + 0.0678 1-acylglycerol-3P-lin + 0.0019 1-acylglycerol-3P-linolen + 0.0056 1-acylglycerol-3P-myrist + 0.0005 1-acylglycerol-3P-nanode + 0.136 1-acylglycerol-3P-ol + 0.0678 1-acylglycerol-3P-palm + 0.0005 1-acylglycerol-3P-palmn + 0.0005 1-acylglycerol-3P-pentade + 0.3553 1-acylglycerol-3P-stea + 0.0005 1-acylglycerol-3P-tetraco + 0.0005 1-acylglycerol-3P-trico + 0.0005 1-acylglycerol-3P-tridec → 1-acylglycerol-3P-LD-PI pool  (cytosol)

8. RCR11017
   ATP + H2O → ADP + Pi  (cytosol)

9. RCR14157
   0.0001 (10Z)-heptadecenoyl-CoA + 0.0001 (11Z)-docosenoyl-CoA + 0.0001 (11Z)-eicosenoyl-CoA + 0.0001 (11Z,14Z)-eicosadienoyl-CoA + 0.0001 (11Z,14Z,17Z)-eicosatrienoyl-CoA + 0.0001 (13Z)-docosenoyl-CoA + 0.0001 (13Z)-eicosenoyl-CoA + 0.0001 (13Z)-octadecenoyl-CoA + 0.0001 (13Z,16Z)-docosadienoyl-CoA + 0.0001 (15Z)-tetracosenoyl-CoA + 0.0008 (4Z,7Z,10Z,13Z,16Z)-docosapentaenoyl-CoA + 0.0268 (4Z,7Z,10Z,13Z,16Z,19Z)-docosahexaenoyl-CoA + 0.0001 (5Z,8Z,11Z)-eicosatrienoyl-CoA + 0.0068 (5Z,8Z,11Z,14Z,17Z)-eicosapentaenoyl-CoA + 0.0001 (6Z,9Z)-octadecadienoyl-CoA + 0.0024 (6Z,9Z,12Z,15Z)-octadecatetraenoyl-CoA + 0.0001 (6Z,9Z,12Z,15Z,18Z)-tetracosapentaenoyl-CoA + 0.0001 (6Z,9Z,12Z,15Z,18Z,21Z)-tetracosahexaenoyl-CoA + 0.0001 (7Z)-octadecenoyl-CoA + 0.0001 (7Z)-tetradecenoyl-CoA + 0.0008 (7Z,10Z,13Z,16Z)-docosatetraenoyl-CoA + 0.0053 (7Z,10Z,13Z,16Z,19Z)-docosapentaenoyl-CoA + 0.0001 (8Z,11Z)-eicosadienoyl-CoA + 0.0001 (8Z,11Z,14Z,17Z)-eicosatetraenoyl-CoA + 0.0001 (9E)-octadecenoyl-CoA + 0.0001 (9E)-tetradecenoyl-CoA + 0.0001 (9Z,12Z,15Z,18Z)-tetracosatetraenoyl-CoA + 0.0001 (9Z,12Z,15Z,18Z,21Z)-tetracosapentaenoyl-CoA + 0.0001 10,13,16,19-docosatetraenoyl-CoA + 0.0001 10,13,16-docosatrienoyl-CoA + 0.0001 12,15,18,21-tetracosatetraenoyl-CoA + 0.0001 13,16,19-docosatrienoyl-CoA + 0.0001 5-tetradecenoyl-CoA + 0.0288 7-hexadecenoyl-CoA + 0.0001 9-eicosenoyl-CoA + 0.0001 9-heptadecenoyl-CoA + 0.0544 arachidonyl-CoA + 0.0241 cis-vaccenoyl-CoA + 0.0091 dihomo-gamma-linolenoyl-CoA + 0.0001 docosanoyl-CoA + 0.0001 eicosanoyl-CoA + 0.0048 gamma-linolenoyl-CoA + 0.0001 heneicosanoyl-CoA + 0.0001 heptadecanoyl-CoA + 0.0001 hexacosanoyl-CoA + 0.0001 hexacosenoyl-CoA + 0.0001 lauroyl-CoA + 0.0031 linolenoyl-CoA + 0.16 linoleoyl-CoA + 0.0174 myristoyl-CoA + 0.0001 nonadecanoyl-CoA + 0.2632 oleoyl-CoA + 0.0001 palmitoleoyl-CoA + 0.27 palmitoyl-CoA + 0.0001 pentadecanoyl-CoA + 0.118 stearoyl-CoA + 0.0001 tetracosanoyl-CoA + 0.0001 tricosanoyl-CoA + 0.0001 tridecanoyl-CoA → acyl-CoA-CL pool  (cytosol)

10. RCR14158
   0.0001 (10Z)-heptadecenoyl-CoA + 0.0001 (11Z)-docosenoyl-CoA + 0.0001 (11Z)-eicosenoyl-CoA + 0.0001 (11Z,14Z)-eicosadienoyl-CoA + 0.0001 (11Z,14Z,17Z)-eicosatrienoyl-CoA + 0.0001 (13Z)-docosenoyl-CoA + 0.0001 (13Z)-eicosenoyl-CoA + 0.0001 (13Z)-octadecenoyl-CoA + 0.0001 (13Z,16Z)-docosadienoyl-CoA + 0.0001 (15Z)-tetracosenoyl-CoA + 0.0016 (4Z,7Z,10Z,13Z,16Z)-docosapentaenoyl-CoA + 0.0081 (4Z,7Z,10Z,13Z,16Z,19Z)-docosahexaenoyl-CoA + 0.0001 (5Z,8Z,11Z)-eicosatrienoyl-CoA + 0.0003 (5Z,8Z,11Z,14Z,17Z)-eicosapentaenoyl-CoA + 0.0001 (6Z,9Z)-octadecadienoyl-CoA + 0.0025 (6Z,9Z,12Z,15Z)-octadecatetraenoyl-CoA + 0.0001 (6Z,9Z,12Z,15Z,18Z)-tetracosapentaenoyl-CoA + 0.0001 (6Z,9Z,12Z,15Z,18Z,21Z)-tetracosahexaenoyl-CoA + 0.0001 (7Z)-octadecenoyl-CoA + 0.0001 (7Z)-tetradecenoyl-CoA + 0.0032 (7Z,10Z,13Z,16Z)-docosatetraenoyl-CoA + 0.0018 (7Z,10Z,13Z,16Z,19Z)-docosapentaenoyl-CoA + 0.0001 (8Z,11Z)-eicosadienoyl-CoA + 0.0001 (8Z,11Z,14Z,17Z)-eicosatetraenoyl-CoA + 0.0001 (9E)-octadecenoyl-CoA + 0.0001 (9E)-tetradecenoyl-CoA + 0.0001 (9Z,12Z,15Z,18Z)-tetracosatetraenoyl-CoA + 0.0001 (9Z,12Z,15Z,18Z,21Z)-tetracosapentaenoyl-CoA + 0.0001 10,13,16,19-docosatetraenoyl-CoA + 0.0001 10,13,16-docosatrienoyl-CoA + 0.0001 12,15,18,21-tetracosatetraenoyl-CoA + 0.0001 13,16,19-docosatrienoyl-CoA + 0.0001 5-tetradecenoyl-CoA + 0.0229 7-hexadecenoyl-CoA + 0.0001 9-eicosenoyl-CoA + 0.0001 9-heptadecenoyl-CoA + 0.0521 arachidonyl-CoA + 0.0217 cis-vaccenoyl-CoA + 0.0023 dihomo-gamma-linolenoyl-CoA + 0.0001 docosanoyl-CoA + 0.0001 eicosanoyl-CoA + 0.003 gamma-linolenoyl-CoA + 0.0001 heneicosanoyl-CoA + 0.0001 heptadecanoyl-CoA + 0.0001 hexacosanoyl-CoA + 0.0001 hexacosenoyl-CoA + 0.0001 lauroyl-CoA + 0.0119 linolenoyl-CoA + 0.281 linoleoyl-CoA + 0.0024 myristoyl-CoA + 0.0001 nonadecanoyl-CoA + 0.4226 oleoyl-CoA + 0.0001 palmitoleoyl-CoA + 0.12 palmitoyl-CoA + 0.0001 pentadecanoyl-CoA + 0.0384 stearoyl-CoA + 0.0001 tetracosanoyl-CoA + 0.0001 tricosanoyl-CoA + 0.0001 tridecanoyl-CoA → acyl-CoA-LD-TG2 pool  (cytosol)

11. RCR14159
   0.0001 (10Z)-heptadecenoyl-CoA + 0.0001 (11Z)-docosenoyl-CoA + 0.0001 (11Z)-eicosenoyl-CoA + 0.0001 (11Z,14Z)-eicosadienoyl-CoA + 0.0001 (11Z,14Z,17Z)-eicosatrienoyl-CoA + 0.0001 (13Z)-docosenoyl-CoA + 0.0001 (13Z)-eicosenoyl-CoA + 0.0001 (13Z)-octadecenoyl-CoA + 0.0001 (13Z,16Z)-docosadienoyl-CoA + 0.0001 (15Z)-tetracosenoyl-CoA + 0.0011 (4Z,7Z,10Z,13Z,16Z)-docosapentaenoyl-CoA + 0.0221 (4Z,7Z,10Z,13Z,16Z,19Z)-docosahexaenoyl-CoA + 0.0001 (5Z,8Z,11Z)-eicosatrienoyl-CoA + 0.0035 (5Z,8Z,11Z,14Z,17Z)-eicosapentaenoyl-CoA + 0.0001 (6Z,9Z)-octadecadienoyl-CoA + 0.0026 (6Z,9Z,12Z,15Z)-octadecatetraenoyl-CoA + 0.0001 (6Z,9Z,12Z,15Z,18Z)-tetracosapentaenoyl-CoA + 0.0001 (6Z,9Z,12Z,15Z,18Z,21Z)-tetracosahexaenoyl-CoA + 0.0001 (7Z)-octadecenoyl-CoA + 0.0001 (7Z)-tetradecenoyl-CoA + 0.0022 (7Z,10Z,13Z,16Z)-docosatetraenoyl-CoA + 0.0038 (7Z,10Z,13Z,16Z,19Z)-docosapentaenoyl-CoA + 0.0001 (8Z,11Z)-eicosadienoyl-CoA + 0.0001 (8Z,11Z,14Z,17Z)-eicosatetraenoyl-CoA + 0.0001 (9E)-octadecenoyl-CoA + 0.0001 (9E)-tetradecenoyl-CoA + 0.0001 (9Z,12Z,15Z,18Z)-tetracosatetraenoyl-CoA + 0.0001 (9Z,12Z,15Z,18Z,21Z)-tetracosapentaenoyl-CoA + 0.0001 10,13,16,19-docosatetraenoyl-CoA + 0.0001 10,13,16-docosatrienoyl-CoA + 0.0001 12,15,18,21-tetracosatetraenoyl-CoA + 0.0001 13,16,19-docosatrienoyl-CoA + 0.0001 5-tetradecenoyl-CoA + 0.014 7-hexadecenoyl-CoA + 0.0001 9-eicosenoyl-CoA + 0.0001 9-heptadecenoyl-CoA + 0.0264 arachidonyl-CoA + 0.0194 cis-vaccenoyl-CoA + 0.0141 dihomo-gamma-linolenoyl-CoA + 0.0001 docosanoyl-CoA + 0.0001 eicosanoyl-CoA + 0.0081 gamma-linolenoyl-CoA + 0.0001 heneicosanoyl-CoA + 0.0001 heptadecanoyl-CoA + 0.0001 hexacosanoyl-CoA + 0.0001 hexacosenoyl-CoA + 0.0001 lauroyl-CoA + 0.0023 linolenoyl-CoA + 0.278 linoleoyl-CoA + 0.003 myristoyl-CoA + 0.0001 nonadecanoyl-CoA + 0.4519 oleoyl-CoA + 0.0001 palmitoleoyl-CoA + 0.0849 palmitoyl-CoA + 0.0001 pentadecanoyl-CoA + 0.0584 stearoyl-CoA + 0.0001 tetracosanoyl-CoA + 0.0001 tricosanoyl-CoA + 0.0001 tridecanoyl-CoA → acyl-CoA-LD-TG3 pool  (cytosol)

12. RCR14160
   0.0005 (10Z)-heptadecenoyl-CoA + 0.0005 (11Z)-docosenoyl-CoA + 0.0005 (11Z)-eicosenoyl-CoA + 0.0005 (11Z,14Z)-eicosadienoyl-CoA + 0.0005 (11Z,14Z,17Z)-eicosatrienoyl-CoA + 0.0005 (13Z)-docosenoyl-CoA + 0.0005 (13Z)-eicosenoyl-CoA + 0.0005 (13Z)-octadecenoyl-CoA + 0.0005 (13Z,16Z)-docosadienoyl-CoA + 0.0005 (15Z)-tetracosenoyl-CoA + 0.0039 (4Z,7Z,10Z,13Z,16Z)-docosapentaenoyl-CoA + 0.0252 (4Z,7Z,10Z,13Z,16Z,19Z)-docosahexaenoyl-CoA + 0.0005 (5Z,8Z,11Z)-eicosatrienoyl-CoA + 0.0109 (5Z,8Z,11Z,14Z,17Z)-eicosapentaenoyl-CoA + 0.0005 (6Z,9Z)-octadecadienoyl-CoA + 0.0026 (6Z,9Z,12Z,15Z)-octadecatetraenoyl-CoA + 0.0005 (6Z,9Z,12Z,15Z,18Z)-tetracosapentaenoyl-CoA + 0.0005 (6Z,9Z,12Z,15Z,18Z,21Z)-tetracosahexaenoyl-CoA + 0.0005 (7Z)-octadecenoyl-CoA + 0.0005 (7Z)-tetradecenoyl-CoA + 0.0011 (7Z,10Z,13Z,16Z)-docosatetraenoyl-CoA + 0.0056 (7Z,10Z,13Z,16Z,19Z)-docosapentaenoyl-CoA + 0.0005 (8Z,11Z)-eicosadienoyl-CoA + 0.0178 (8Z,11Z,14Z,17Z)-eicosatetraenoyl-CoA + 0.0005 (9E)-octadecenoyl-CoA + 0.0005 (9E)-tetradecenoyl-CoA + 0.0005 (9Z,12Z,15Z,18Z)-tetracosatetraenoyl-CoA + 0.0005 (9Z,12Z,15Z,18Z,21Z)-tetracosapentaenoyl-CoA + 0.0005 10,13,16,19-docosatetraenoyl-CoA + 0.0005 10,13,16-docosatrienoyl-CoA + 0.0005 12,15,18,21-tetracosatetraenoyl-CoA + 0.0005 13,16,19-docosatrienoyl-CoA + 0.0005 5-tetradecenoyl-CoA + 0.0105 7-hexadecenoyl-CoA + 0.0005 9-eicosenoyl-CoA + 0.0005 9-heptadecenoyl-CoA + 0.0709 arachidonyl-CoA + 0.0271 cis-vaccenoyl-CoA + 0.0228 dihomo-gamma-linolenoyl-CoA + 0.0005 docosanoyl-CoA + 0.0005 eicosanoyl-CoA + 0.0036 gamma-linolenoyl-CoA + 0.0005 heneicosanoyl-CoA + 0.0005 heptadecanoyl-CoA + 0.0005 hexacosanoyl-CoA + 0.0005 hexacosenoyl-CoA + 0.0005 lauroyl-CoA + 0.0047 linolenoyl-CoA + 0.2479 linoleoyl-CoA + 0.0054 myristoyl-CoA + 0.0005 nonadecanoyl-CoA + 0.1143 oleoyl-CoA + 0.0005 palmitoleoyl-CoA + 0.2781 palmitoyl-CoA + 0.0005 pentadecanoyl-CoA + 0.1271 stearoyl-CoA + 0.0005 tetracosanoyl-CoA + 0.0005 tricosanoyl-CoA + 0.0005 tridecanoyl-CoA → acyl-CoA-LD-PC pool  (cytosol)

13. RCR14161
   0.0005 (10Z)-heptadecenoyl-CoA + 0.0005 (11Z)-docosenoyl-CoA + 0.0005 (11Z)-eicosenoyl-CoA + 0.0005 (11Z,14Z)-eicosadienoyl-CoA + 0.0005 (11Z,14Z,17Z)-eicosatrienoyl-CoA + 0.0005 (13Z)-docosenoyl-CoA + 0.0005 (13Z)-eicosenoyl-CoA + 0.0005 (13Z)-octadecenoyl-CoA + 0.0005 (13Z,16Z)-docosadienoyl-CoA + 0.0005 (15Z)-tetracosenoyl-CoA + 0.0052 (4Z,7Z,10Z,13Z,16Z)-docosapentaenoyl-CoA + 0.0459 (4Z,7Z,10Z,13Z,16Z,19Z)-docosahexaenoyl-CoA + 0.0005 (5Z,8Z,11Z)-eicosatrienoyl-CoA + 0.0221 (5Z,8Z,11Z,14Z,17Z)-eicosapentaenoyl-CoA + 0.0005 (6Z,9Z)-octadecadienoyl-CoA + 0.0025 (6Z,9Z,12Z,15Z)-octadecatetraenoyl-CoA + 0.0005 (6Z,9Z,12Z,15Z,18Z)-tetracosapentaenoyl-CoA + 0.0005 (6Z,9Z,12Z,15Z,18Z,21Z)-tetracosahexaenoyl-CoA + 0.0005 (7Z)-octadecenoyl-CoA + 0.0005 (7Z)-tetradecenoyl-CoA + 0.0007 (7Z,10Z,13Z,16Z)-docosatetraenoyl-CoA + 0.0067 (7Z,10Z,13Z,16Z,19Z)-docosapentaenoyl-CoA + 0.0005 (8Z,11Z)-eicosadienoyl-CoA + 0.0163 (8Z,11Z,14Z,17Z)-eicosatetraenoyl-CoA + 0.0005 (9E)-octadecenoyl-CoA + 0.0005 (9E)-tetradecenoyl-CoA + 0.0005 (9Z,12Z,15Z,18Z)-tetracosatetraenoyl-CoA + 0.0005 (9Z,12Z,15Z,18Z,21Z)-tetracosapentaenoyl-CoA + 0.0005 10,13,16,19-docosatetraenoyl-CoA + 0.0005 10,13,16-docosatrienoyl-CoA + 0.0005 12,15,18,21-tetracosatetraenoyl-CoA + 0.0005 13,16,19-docosatrienoyl-CoA + 0.0005 5-tetradecenoyl-CoA + 0.0327 7-hexadecenoyl-CoA + 0.0005 9-eicosenoyl-CoA + 0.0005 9-heptadecenoyl-CoA + 0.2125 arachidonyl-CoA + 0.0285 cis-vaccenoyl-CoA + 0.0411 dihomo-gamma-linolenoyl-CoA + 0.0005 docosanoyl-CoA + 0.0005 eicosanoyl-CoA + 0.0011 gamma-linolenoyl-CoA + 0.0005 heneicosanoyl-CoA + 0.0005 heptadecanoyl-CoA + 0.0005 hexacosanoyl-CoA + 0.0005 hexacosenoyl-CoA + 0.0005 lauroyl-CoA + 0.0166 linolenoyl-CoA + 0.1312 linoleoyl-CoA + 0.0319 myristoyl-CoA + 0.0005 nonadecanoyl-CoA + 0.0619 oleoyl-CoA + 0.0005 palmitoleoyl-CoA + 0.1243 palmitoyl-CoA + 0.0005 pentadecanoyl-CoA + 0.1983 stearoyl-CoA + 0.0005 tetracosanoyl-CoA + 0.0005 tricosanoyl-CoA + 0.0005 tridecanoyl-CoA → acyl-CoA-LD-PE pool  (cytosol)